A KEGG organism pathway
Organism: Listeria ivanovii subsp. londoniensis WSLC 30167 (Prokaryotes > Bacteria > Bacilli > Listeria)
Derived from the reference map by orthology, which does not show that the pathway is active here.

[Reactions]
  UDP-N-acetyl-alpha-D-glucosamine <=> UDP-N-acetyl-D-mannosamine (R00420, EC 5.1.3.14). Catalysed by UDP-N-acetylglucosamine 2-epimerase (non-hydrolysing): JL58_13100.
  D-Glucose 1-phosphate <=> UDP-glucose. UTP + D-Glucose 1-phosphate <=> Diphosphate + UDP-glucose (R00289, EC 2.7.7.9). Catalysed by UTP--glucose-1-phosphate uridylyltransferase: JL58_05670.
  N-Acetyl-alpha-D-glucosamine 1-phosphate => UDP-N-acetyl-alpha-D-glucosamine. UTP + N-Acetyl-alpha-D-glucosamine 1-phosphate <=> Diphosphate + UDP-N-acetyl-alpha-D-glucosamine (R00416, EC 2.7.7.23). Catalysed by bifunctional UDP-N-acetylglucosamine pyrophosphorylase / glucosamine-1-phosphate N-acetyltransferase: glmU (JL58_01045).

The pathway described above: O-Antigen nucleotide sugar biosynthesis - Listeria ivanovii subsp. londoniensis WSLC 30167
KEGG pathway lia00541
Class: Metabolism > Glycan biosynthesis and metabolism
